Fatty acid degradation - Cryptococcus deneoformans B-3501A
KEGG pathway cnb00071
Organism: Cryptococcus deneoformans B-3501A (Eukaryotes > Fungi > Basidiomycetes > Tremellomycetes)
Derived from the reference map by orthology, which does not show that the pathway is active here.
Class: Metabolism > Lipid metabolism

beta-Oxidation (module M00087, complete in this genome):
1. Palmitoyl-CoA => trans-Hexadec-2-enoyl-CoA. Palmitoyl-CoA + FAD <=> trans-Hexadec-2-enoyl-CoA + FADH2 (R01279, EC 1.3.3.6, 1.3.8.7). Catalysed by acyl-CoA oxidase: CNBG4450; acyl-CoA dehydrogenase: CNBK2940, CNBJ2270.
2. trans-Hexadec-2-enoyl-CoA <=> (S)-3-Hydroxyhexadecanoyl-CoA. (S)-3-Hydroxyhexadecanoyl-CoA <=> trans-Hexadec-2-enoyl-CoA + H2O (R04738, EC 4.2.1.17). Catalysed by enoyl-CoA hydratase: CNBH0240.
3. (S)-3-Hydroxyhexadecanoyl-CoA <=> 3-Oxopalmitoyl-CoA. (S)-3-Hydroxyhexadecanoyl-CoA + NAD+ <=> 3-Oxopalmitoyl-CoA + NADH + H+ (R04737, EC 1.1.1.35). Catalysed by 3-hydroxyacyl-CoA dehydrogenase: CNBC3610, CNBH2290, CNBL0440.
4. 3-Oxopalmitoyl-CoA <=> Tetradecanoyl-CoA + Acetyl-CoA. Tetradecanoyl-CoA + Acetyl-CoA <=> CoA + 3-Oxopalmitoyl-CoA (R03991, EC 2.3.1.16). Catalysed by acetyl-CoA acyltransferase 2: CNBA4880; acetyl-CoA acyltransferase 1: CNBA4520.
5. Tetradecanoyl-CoA => trans-Tetradec-2-enoyl-CoA. Tetradecanoyl-CoA + FAD <=> trans-Tetradec-2-enoyl-CoA + FADH2 (R03990, EC 1.3.3.6, 1.3.8.7). Catalysed by acyl-CoA oxidase: CNBG4450; acyl-CoA dehydrogenase: CNBK2940, CNBJ2270.
6. trans-Tetradec-2-enoyl-CoA <=> (S)-3-Hydroxytetradecanoyl-CoA. (S)-3-Hydroxytetradecanoyl-CoA <=> trans-Tetradec-2-enoyl-CoA + H2O (R04740, EC 4.2.1.17). Catalysed by enoyl-CoA hydratase: CNBH0240.
7. (S)-3-Hydroxytetradecanoyl-CoA <=> 3-Oxotetradecanoyl-CoA. (S)-3-Hydroxytetradecanoyl-CoA + NAD+ <=> 3-Oxotetradecanoyl-CoA + NADH (R04739, EC 1.1.1.35). Catalysed by 3-hydroxyacyl-CoA dehydrogenase: CNBC3610, CNBH2290, CNBL0440.
8. 3-Oxotetradecanoyl-CoA <=> Lauroyl-CoA + Acetyl-CoA. Lauroyl-CoA + Acetyl-CoA <=> CoA + 3-Oxotetradecanoyl-CoA (R03858, EC 2.3.1.16). Catalysed by acetyl-CoA acyltransferase 2: CNBA4880; acetyl-CoA acyltransferase 1: CNBA4520.
9. Lauroyl-CoA => 2-trans-Dodecenoyl-CoA. Lauroyl-CoA + FAD <=> 2-trans-Dodecenoyl-CoA + FADH2 (R03857, EC 1.3.3.6, 1.3.8.7). Catalysed by acyl-CoA oxidase: CNBG4450; acyl-CoA dehydrogenase: CNBK2940, CNBJ2270.
10. 2-trans-Dodecenoyl-CoA <=> (S)-3-Hydroxydodecanoyl-CoA. (S)-3-Hydroxydodecanoyl-CoA <=> 2-trans-Dodecenoyl-CoA + H2O (R04170, EC 4.2.1.17). Catalysed by enoyl-CoA hydratase: CNBH0240.
11. (S)-3-Hydroxydodecanoyl-CoA <=> 3-Oxododecanoyl-CoA. (S)-3-Hydroxydodecanoyl-CoA + NAD+ <=> 3-Oxododecanoyl-CoA + NADH + H+ (R04741, EC 1.1.1.35). Catalysed by 3-hydroxyacyl-CoA dehydrogenase: CNBC3610, CNBH2290, CNBL0440.
12. 3-Oxododecanoyl-CoA <=> Decanoyl-CoA + Acetyl-CoA. Decanoyl-CoA + Acetyl-CoA <=> CoA + 3-Oxododecanoyl-CoA (R04742, EC 2.3.1.16). Catalysed by acetyl-CoA acyltransferase 2: CNBA4880; acetyl-CoA acyltransferase 1: CNBA4520.
13. Decanoyl-CoA => trans-Dec-2-enoyl-CoA. Decanoyl-CoA + FAD <=> trans-Dec-2-enoyl-CoA + FADH2 (R04754, EC 1.3.3.6, 1.3.8.7). Catalysed by acyl-CoA oxidase: CNBG4450; acyl-CoA dehydrogenase: CNBK2940, CNBJ2270.
14. trans-Dec-2-enoyl-CoA <=> (S)-Hydroxydecanoyl-CoA. (S)-Hydroxydecanoyl-CoA <=> trans-Dec-2-enoyl-CoA + H2O (R04744, EC 4.2.1.17). Catalysed by enoyl-CoA hydratase: CNBH0240.
15. (S)-Hydroxydecanoyl-CoA <=> 3-Oxodecanoyl-CoA. (S)-Hydroxydecanoyl-CoA + NAD+ <=> 3-Oxodecanoyl-CoA + NADH + H+ (R04743, EC 1.1.1.35). Catalysed by 3-hydroxyacyl-CoA dehydrogenase: CNBC3610, CNBH2290, CNBL0440.
16. 3-Oxodecanoyl-CoA <=> Octanoyl-CoA + Acetyl-CoA. Octanoyl-CoA + Acetyl-CoA <=> CoA + 3-Oxodecanoyl-CoA (R03778, EC 2.3.1.16). Catalysed by acetyl-CoA acyltransferase 2: CNBA4880; acetyl-CoA acyltransferase 1: CNBA4520.
17. Octanoyl-CoA => trans-Oct-2-enoyl-CoA. Octanoyl-CoA + FAD <=> trans-Oct-2-enoyl-CoA + FADH2 (R03777, EC 1.3.3.6, 1.3.8.7). Catalysed by acyl-CoA oxidase: CNBG4450; acyl-CoA dehydrogenase: CNBK2940, CNBJ2270.
18. trans-Oct-2-enoyl-CoA <=> (S)-3-Hydroxyoctanoyl-CoA. (S)-3-Hydroxyoctanoyl-CoA <=> trans-Oct-2-enoyl-CoA + H2O (R04746, EC 4.2.1.17). Catalysed by enoyl-CoA hydratase: CNBH0240.
19. (S)-3-Hydroxyoctanoyl-CoA <=> 3-Oxooctanoyl-CoA. (S)-3-Hydroxyoctanoyl-CoA + NAD+ <=> 3-Oxooctanoyl-CoA + NADH + H+ (R04745, EC 1.1.1.35). Catalysed by 3-hydroxyacyl-CoA dehydrogenase: CNBC3610, CNBH2290, CNBL0440.
20. 3-Oxooctanoyl-CoA <=> Hexanoyl-CoA + Acetyl-CoA. Hexanoyl-CoA + Acetyl-CoA <=> CoA + 3-Oxooctanoyl-CoA (R04747, EC 2.3.1.16). Catalysed by acetyl-CoA acyltransferase 2: CNBA4880; acetyl-CoA acyltransferase 1: CNBA4520.
21. Hexanoyl-CoA => trans-Hex-2-enoyl-CoA. Hexanoyl-CoA + FAD <=> trans-Hex-2-enoyl-CoA + FADH2 (R04751, EC 1.3.3.6, 1.3.8.5, 1.3.8.7). Catalysed by acyl-CoA oxidase: CNBG4450; acyl-CoA dehydrogenase: CNBK2940, CNBJ2270; short-chain 2-methylacyl-CoA dehydrogenase: CNBN1510.
22. trans-Hex-2-enoyl-CoA <=> (S)-Hydroxyhexanoyl-CoA. (S)-Hydroxyhexanoyl-CoA <=> trans-Hex-2-enoyl-CoA + H2O (R04749, EC 4.2.1.17). Catalysed by enoyl-CoA hydratase: CNBH0240.
23. (S)-Hydroxyhexanoyl-CoA <=> 3-Oxohexanoyl-CoA. (S)-Hydroxyhexanoyl-CoA + NAD+ <=> 3-Oxohexanoyl-CoA + NADH + H+ (R04748, EC 1.1.1.35). Catalysed by 3-hydroxyacyl-CoA dehydrogenase: CNBC3610, CNBH2290, CNBL0440.
24. 3-Oxohexanoyl-CoA <=> Butanoyl-CoA + Acetyl-CoA. Acetyl-CoA + Butanoyl-CoA <=> CoA + 3-Oxohexanoyl-CoA (R01177, EC 2.3.1.16, 2.3.1.9). Catalysed by acetyl-CoA C-acetyltransferase: CNBC1890; acetyl-CoA acyltransferase 2: CNBA4880; acetyl-CoA acyltransferase 1: CNBA4520.
25. Butanoyl-CoA => Crotonoyl-CoA. Butanoyl-CoA + FAD <=> FADH2 + Crotonoyl-CoA (R01175, EC 1.3.3.6, 1.3.8.7). Catalysed by acyl-CoA oxidase: CNBG4450; acyl-CoA dehydrogenase: CNBK2940, CNBJ2270; short-chain 2-methylacyl-CoA dehydrogenase: CNBN1510.
26. Crotonoyl-CoA <=> (S)-3-Hydroxybutanoyl-CoA. (S)-3-Hydroxybutanoyl-CoA <=> Crotonoyl-CoA + H2O (R03026, EC 4.2.1.17). Catalysed by enoyl-CoA hydratase: CNBH0240.
27. (S)-3-Hydroxybutanoyl-CoA <=> Acetoacetyl-CoA. (S)-3-Hydroxybutanoyl-CoA + NAD+ <=> Acetoacetyl-CoA + NADH + H+ (R01975, EC 1.1.1.35). Catalysed by 3-hydroxyacyl-CoA dehydrogenase: CNBC3610, CNBH2290, CNBL0440.
28. Acetoacetyl-CoA <=> Acetyl-CoA. 2 Acetyl-CoA <=> CoA + Acetoacetyl-CoA (R00238, EC 2.3.1.16, 2.3.1.9). Catalysed by acetyl-CoA C-acetyltransferase: CNBC1890; acetyl-CoA acyltransferase 2: CNBA4880; acetyl-CoA acyltransferase 1: CNBA4520.

Further reactions:
Hexadecanoic acid <=> Palmitoyl-CoA. ATP + Hexadecanoic acid + CoA <=> AMP + Palmitoyl-CoA + Diphosphate (R01280, EC 6.2.1.3). Catalysed by long-chain-fatty-acid---CoA ligase: CNBH0690, CNBC6580.
Glutaryl-CoA => Crotonoyl-CoA. Glutaryl-CoA + FAD <=> FADH2 + Crotonoyl-CoA + CO2 (R02487, EC 1.3.8.6). Catalysed by glutaryl-CoA dehydrogenase: CNBG1740.
Primary alcohol <=> Aldehyde. Primary alcohol + NAD+ <=> Aldehyde + NADH + H+ (R00623, EC 1.1.1.1). Catalysed by S-(hydroxymethyl)glutathione dehydrogenase / alcohol dehydrogenase: CNBM1570; alcohol dehydrogenase, propanol-preferring: CNBE0650, CNBG4180.
Aldehyde <=> Fatty acid. Aldehyde + NAD+ + H2O <=> Fatty acid + NADH + H+ (R00631, EC 1.2.1.3). Catalysed by aldehyde dehydrogenase (NAD+): CNBF0940, CNBI1750, CNBD4300, CNBM0220, CNBM0290; aldehyde dehydrogenase family 7 member A1: CNBA6940.

Modules complete in this genome:
beta-Oxidation, acyl-CoA synthesis (M00086)
beta-Oxidation (M00087)
